Pathway: Metabolic pathways - Haliangium ochraceum (part 3 of 8)
KEGG pathway hoh01100
Organism: Haliangium ochraceum (Prokaryotes > Bacteria > Myxococcota > Haliangium)
Genes are placed on KEGG's reference pathway by orthology. The organism may not use every step.

Lipoic acid biosynthesis, plants and bacteria, octanoyl-ACP => dihydrolipoyl-E2/H (module M00881, complete in this genome):
1. Octanoyl-[acp] <=> [Lipoyl-carrier protein E2]-N6-octanoyl-L-lysine. Octanoyl-[acp] + Lipoyl-carrier protein E2 <=> [Lipoyl-carrier protein E2]-N6-octanoyl-L-lysine + Acyl-carrier protein (R12427, EC 2.3.1.181). Catalysed by lipoyl(octanoyl) transferase: Hoch_4158, Hoch_6764.
2. [Lipoyl-carrier protein E2]-N6-octanoyl-L-lysine <=> Enzyme N6-(dihydrolipoyl)lysine. [Lipoyl-carrier protein E2]-N6-octanoyl-L-lysine + [Fe-S] cluster scaffold protein carrying a [4Fe-4S]2+ cluster + 2 S-Adenosyl-L-methionine + 2 Reduced [2Fe-2S] ferredoxin + 8 H+ <=> Enzyme N6-(dihydrolipoyl)lysine + [Fe-S] cluster scaffold protein + 2 Hydrogen sulfide + 4 Fe2+ + 2 L-Methionine + 2 5'-Deoxyadenosine + 2 Oxidized [2Fe-2S] ferredoxin (R12423, EC 2.8.1.8). Catalysed by lipoyl synthase: Hoch_3704.
3. From the substrate of step 1: Octanoyl-[acp] <=> [Glycine cleavage system H]-N6-octanoyl-L-lysine. Octanoyl-[acp] + Glycine cleavage system H <=> [Glycine cleavage system H]-N6-octanoyl-L-lysine + Acyl-carrier protein (R12428, EC 2.3.1.181). Catalysed by lipoyl(octanoyl) transferase: Hoch_4158, Hoch_6764.
4. [Glycine cleavage system H]-N6-octanoyl-L-lysine <=> Dihydrolipoylprotein. [Glycine cleavage system H]-N6-octanoyl-L-lysine + [Fe-S] cluster scaffold protein carrying a [4Fe-4S]2+ cluster + 2 S-Adenosyl-L-methionine + 2 Reduced [2Fe-2S] ferredoxin + 8 H+ <=> Dihydrolipoylprotein + [Fe-S] cluster scaffold protein + 2 Hydrogen sulfide + 4 Fe2+ + 2 L-Methionine + 2 5'-Deoxyadenosine + 2 Oxidized [2Fe-2S] ferredoxin (R12424, EC 2.8.1.8). Catalysed by lipoyl synthase: Hoch_3704.

Guanine ribonucleotide degradation, GMP => Urate (module M00959, complete in this genome):
1. GMP <=> Guanosine. GMP + H2O <=> Guanosine + Orthophosphate (R01227, EC 3.1.3.5). Catalysed by 5'/3'-nucleotidase: Hoch_3740.
2. Guanosine <=> Guanine. Guanosine + Orthophosphate <=> Guanine + alpha-D-Ribose 1-phosphate (R02147, EC 2.4.2.1). Catalysed by purine-nucleoside phosphorylase: Hoch_6092; purine-nucleoside/S-methyl-5'-thioadenosine phosphorylase / adenosine deaminase: Hoch_0177.
3. Guanine <=> Xanthine. Guanine + H2O <=> Xanthine + Ammonia (R01676, EC 3.5.4.3). Catalysed by guanine deaminase: Hoch_5972.
4. Xanthine <=> Urate. Reaction R02103 (Hoch_4402, Hoch_4401, Hoch_5969, Hoch_4400), as in step 7 of module M00958.

UDP-GalNAcA biosynthesis, UDP-GlcNAc => UDP-GalNAcA (module M01036, complete in this genome):
1. UDP-N-acetyl-alpha-D-glucosamine <=> UDP-N-acetyl-2-amino-2-deoxy-D-glucuronate. UDP-N-acetyl-alpha-D-glucosamine + 2 NAD+ + H2O <=> UDP-N-acetyl-2-amino-2-deoxy-D-glucuronate + 2 NADH + 2 H+ (R00421, EC 1.1.1.136). Catalysed by UDP-N-acetyl-D-glucosamine/UDP-N-acetyl-D-galactosamine dehydrogenase: Hoch_5211.
2. UDP-N-acetyl-2-amino-2-deoxy-D-glucuronate <=> UDP-N-acetyl-D-galactosaminuronic acid (R08706, EC 5.1.3.45). Catalysed by UDP-N-acetylglucosamine/UDP-N-acetyl-alpha-D-glucosaminouronate 4-epimerase: Hoch_5210.
3. From the substrate of step 1: UDP-N-acetyl-alpha-D-glucosamine <=> UDP-N-acetyl-D-galactosamine (R00418, EC 5.1.3.7). Catalysed by UDP-N-acetylglucosamine/UDP-N-acetyl-alpha-D-glucosaminouronate 4-epimerase: Hoch_5210.
4. UDP-N-acetyl-D-galactosamine <=> UDP-N-acetyl-D-galactosaminuronic acid. UDP-N-acetyl-D-galactosamine + 2 NAD+ + H2O <=> UDP-N-acetyl-D-galactosaminuronic acid + 2 NADH + 2 H+ (R06894, EC 1.1.1.-). Catalysed by UDP-N-acetyl-D-glucosamine/UDP-N-acetyl-D-galactosamine dehydrogenase: Hoch_5211.

Serine biosynthesis, glycerate-3P => serine (module M00020, complete in this genome):
1. 3-Phospho-D-glycerate <=> 3-Phosphonooxypyruvate. 3-Phospho-D-glycerate + NAD+ <=> 3-Phosphonooxypyruvate + NADH + H+ (R01513, EC 1.1.1.95). Catalysed by D-3-phosphoglycerate dehydrogenase / 2-oxoglutarate reductase: Hoch_4608.
2. 3-Phosphonooxypyruvate <=> O-Phospho-L-serine. O-Phospho-L-serine + 2-Oxoglutarate <=> 3-Phosphonooxypyruvate + L-Glutamate (R04173, EC 2.6.1.52). Catalysed by phosphoserine aminotransferase: Hoch_0122.
3. O-Phospho-L-serine <=> L-Serine. O-Phospho-L-serine + H2O <=> L-Serine + Orthophosphate (R00582, EC 3.1.3.3). Catalysed by phosphoserine phosphatase: Hoch_3292.

C10-C20 isoprenoid biosynthesis, bacteria (module M00364, complete in this genome):
1. Dimethylallyl diphosphate + Isopentenyl diphosphate <=> Geranyl diphosphate. Dimethylallyl diphosphate + Isopentenyl diphosphate <=> Diphosphate + Geranyl diphosphate (R01658, EC 2.5.1.1). Catalysed by geranylgeranyl diphosphate synthase, type II: Hoch_5911.
2. Geranyl diphosphate + Isopentenyl diphosphate <=> trans,trans-Farnesyl diphosphate. Geranyl diphosphate + Isopentenyl diphosphate <=> Diphosphate + trans,trans-Farnesyl diphosphate (R02003, EC 2.5.1.10). Catalysed by geranylgeranyl diphosphate synthase, type II: Hoch_5911.
3. trans,trans-Farnesyl diphosphate + Isopentenyl diphosphate <=> Geranylgeranyl diphosphate. trans,trans-Farnesyl diphosphate + Isopentenyl diphosphate <=> Diphosphate + Geranylgeranyl diphosphate (R02061, EC 2.5.1.29). Catalysed by geranylgeranyl diphosphate synthase, type II: Hoch_5911.

Proline biosynthesis, glutamate => proline (module M00015, complete in this genome):
1. L-Glutamate <=> L-Glutamyl 5-phosphate. ATP + L-Glutamate <=> ADP + L-Glutamyl 5-phosphate (R00239, EC 2.7.2.11). Catalysed by glutamate 5-kinase: Hoch_0430.
2. L-Glutamyl 5-phosphate <=> L-Glutamate 5-semialdehyde. L-Glutamate 5-semialdehyde + Orthophosphate + NADP+ <=> L-Glutamyl 5-phosphate + NADPH + H+ (R03313, EC 1.2.1.41). Catalysed by glutamate-5-semialdehyde dehydrogenase: Hoch_0431.
3. L-Glutamate 5-semialdehyde <=> (S)-1-Pyrroline-5-carboxylate. L-Glutamate 5-semialdehyde <=> (S)-1-Pyrroline-5-carboxylate + H2O (R03314). Non-enzymatic.
4. (S)-1-Pyrroline-5-carboxylate <=> L-Proline. L-Proline + NADP+ <=> (S)-1-Pyrroline-5-carboxylate + NADPH + H+ (R01251, EC 1.5.1.2). Catalysed by pyrroline-5-carboxylate reductase: Hoch_4718.

Acylglycerol degradation (module M00098, complete in this genome):
1. Triacylglycerol <=> 1,2-Diacyl-sn-glycerol. Triacylglycerol + H2O <=> 1,2-Diacyl-sn-glycerol + Fatty acid (R02250, EC 3.1.1.3). Catalysed by triacylglycerol lipase: Hoch_4120, Hoch_6671.
2. 1,2-Diacyl-sn-glycerol <=> 1-Acylglycerol. 1,2-Diacyl-sn-glycerol + H2O <=> 1-Acylglycerol + Fatty acid (R02687, EC 3.1.1.3). Catalysed by triacylglycerol lipase: Hoch_4120, Hoch_6671.
3. 1-Acylglycerol <=> Glycerol. 1-Acylglycerol + H2O <=> Glycerol + Fatty acid (R01351, EC 3.1.1.23). Catalysed by acylglycerol lipase: Hoch_1698.

Pyruvate oxidation, pyruvate => acetyl-CoA (module M00307, complete in this genome):
1. Pyruvate + Thiamin diphosphate => 2-(alpha-Hydroxyethyl)thiamine diphosphate. Pyruvate + Thiamin diphosphate <=> 2-(alpha-Hydroxyethyl)thiamine diphosphate + CO2 (R00014, EC 1.2.4.1, 2.2.1.6). Catalysed by pyruvate dehydrogenase E1 component subunit alpha: Hoch_3237, Hoch_3708; pyruvate dehydrogenase E1 component subunit beta: Hoch_3236, Hoch_3707; acetolactate synthase I/II/III large subunit: Hoch_5290.
2. 2-(alpha-Hydroxyethyl)thiamine diphosphate + Enzyme N6-(lipoyl)lysine <=> [Dihydrolipoyllysine-residue acetyltransferase] S-acetyldihydrolipoyllysine + Thiamin diphosphate (R03270, EC 1.2.4.1). Catalysed by pyruvate dehydrogenase E1 component subunit alpha: Hoch_3237, Hoch_3708; pyruvate dehydrogenase E1 component subunit beta: Hoch_3236, Hoch_3707.
3. [Dihydrolipoyllysine-residue acetyltransferase] S-acetyldihydrolipoyllysine => Acetyl-CoA + Enzyme N6-(dihydrolipoyl)lysine. Acetyl-CoA + Enzyme N6-(dihydrolipoyl)lysine <=> CoA + [Dihydrolipoyllysine-residue acetyltransferase] S-acetyldihydrolipoyllysine (R02569, EC 2.3.1.12). Catalysed by pyruvate dehydrogenase E2 component (dihydrolipoyllysine-residue acetyltransferase): Hoch_3235, Hoch_3706.
- Alternative to steps 1-3: Pyruvate <=> Acetyl-CoA. Pyruvate + CoA + NAD+ <=> Acetyl-CoA + CO2 + NADH + H+ (R00209, EC 1.2.1.104). Catalysed by pyruvate dehydrogenase E1 component subunit alpha: Hoch_3237, Hoch_3708; pyruvate dehydrogenase E1 component subunit beta: Hoch_3236, Hoch_3707; dihydrolipoyl dehydrogenase: Hoch_0240, Hoch_3234, Hoch_3705, Hoch_4996; pyruvate dehydrogenase E2 component (dihydrolipoyllysine-residue acetyltransferase): Hoch_3235, Hoch_3706. Alternatively: 2 Reduced ferredoxin + Acetyl-CoA + CO2 + 2 H+ <=> 2 Oxidized ferredoxin + Pyruvate + CoA (R01196, EC 1.2.7.11). Catalysed by 2-oxoglutarate/2-oxoacid ferredoxin oxidoreductase subunit alpha: Hoch_0072; 2-oxoglutarate/2-oxoacid ferredoxin oxidoreductase subunit beta: Hoch_0071.
4. Enzyme N6-(dihydrolipoyl)lysine <=> Enzyme N6-(lipoyl)lysine. Reaction R07618 (Hoch_0240, Hoch_3234, Hoch_3705, Hoch_4996), as in step 6 of module M00009.

Phosphatidylethanolamine (PE) biosynthesis, PA => PS => PE (module M00093, complete in this genome):
1. Phosphatidate <=> CDP-diacylglycerol. CTP + Phosphatidate <=> Diphosphate + CDP-diacylglycerol (R01799, EC 2.7.7.41). Catalysed by phosphatidate cytidylyltransferase: Hoch_0485.
2. CDP-diacylglycerol <=> Phosphatidylserine. CDP-diacylglycerol + L-Serine <=> CMP + Phosphatidylserine (R01800, EC 2.7.8.8). Catalysed by CDP-diacylglycerol---serine O-phosphatidyltransferase: Hoch_4721.
3. Phosphatidylserine <=> Phosphatidylethanolamine. Phosphatidylserine <=> Phosphatidylethanolamine + CO2 (R02055, EC 4.1.1.65). Catalysed by phosphatidylserine decarboxylase: Hoch_4583, Hoch_4860.

Cysteine biosynthesis, serine => cysteine (module M00021, complete in this genome):
1. L-Serine <=> O-Acetyl-L-serine. L-Serine + Acetyl-CoA <=> O-Acetyl-L-serine + CoA (R00586, EC 2.3.1.30). Catalysed by serine O-acetyltransferase: Hoch_3212.
2. O-Acetyl-L-serine + Hydrogen sulfide <=> L-Cysteine. O-Acetyl-L-serine + Hydrogen sulfide <=> L-Cysteine + Acetate (R00897, EC 2.5.1.47). Catalysed by cysteine synthase: Hoch_0217, Hoch_3415, Hoch_4175.

Cysteine biosynthesis, homocysteine + serine => cysteine (module M00338, complete in this genome):
1. L-Serine + L-Homocysteine <=> L-Cystathionine. L-Serine + L-Homocysteine <=> L-Cystathionine + H2O (R01290, EC 4.2.1.22). Catalysed by cystathionine beta-synthase: Hoch_5286.
2. L-Cystathionine <=> L-Cysteine. L-Cystathionine + H2O <=> L-Cysteine + Ammonia + 2-Oxobutanoate (R01001, EC 4.4.1.1). Catalysed by cystathionine gamma-lyase: Hoch_6707.

Glutathione biosynthesis, glutamate => glutathione (module M00118, complete in this genome):
1. L-Glutamate <=> gamma-L-Glutamyl-L-cysteine. ATP + L-Glutamate + L-Cysteine <=> ADP + Orthophosphate + gamma-L-Glutamyl-L-cysteine (R00894, EC 6.3.2.2). Catalysed by glutamate---cysteine ligase: Hoch_4142; glutamate---cysteine ligase / carboxylate-amine ligase: Hoch_5783.
2. gamma-L-Glutamyl-L-cysteine <=> Glutathione. ATP + gamma-L-Glutamyl-L-cysteine + Glycine <=> ADP + Orthophosphate + Glutathione (R00497, EC 6.3.2.3). Catalysed by glutathione synthase: Hoch_0049.

CAM (Crassulacean acid metabolism), light (module M00169, complete in this genome):
1. (S)-Malate <=> Pyruvate + CO2. (S)-Malate + NADP+ <=> Pyruvate + CO2 + NADPH + H+ (R00216, EC 1.1.1.40). Catalysed by malate dehydrogenase (oxaloacetate-decarboxylating)(NADP+): Hoch_4217.
2. Pyruvate <=> Phosphoenolpyruvate. ATP + Pyruvate + Orthophosphate <=> AMP + Phosphoenolpyruvate + Diphosphate (R00206, EC 2.7.9.1). Catalysed by pyruvate, orthophosphate dikinase: Hoch_3373.

Glycogen degradation, glycogen => glucose-6P (module M00855, complete in this genome):
1. Starch <=> D-Glucose 1-phosphate. Starch + Orthophosphate <=> Amylose + D-Glucose 1-phosphate (R02111, EC 2.4.1.1). Catalysed by glycogen phosphorylase: Hoch_0228; 4-alpha-glucanotransferase: Hoch_1931, Hoch_4140; pullulanase: Hoch_5150.
2. D-Glucose 1-phosphate <=> D-Glucose 6-phosphate (R08639, EC 5.4.2.2). Catalysed by phosphoglucomutase: Hoch_6650; phosphomannomutase / phosphoglucomutase: Hoch_5049.

Proline degradation, proline => glutamate (module M00970, complete in this genome):
1. L-Proline <=> (S)-1-Pyrroline-5-carboxylate. L-Proline + Quinone <=> (S)-1-Pyrroline-5-carboxylate + Hydroquinone (R01253, EC 1.5.5.2). Catalysed by RHH-type transcriptional regulator, proline utilization regulon repressor / proline dehydrogenase / delta 1-pyrroline-5-carboxylate dehydrogenase: Hoch_4556.
2. (S)-1-Pyrroline-5-carboxylate <=> L-Glutamate 5-semialdehyde. L-Glutamate 5-semialdehyde <=> (S)-1-Pyrroline-5-carboxylate + H2O (R03314). Non-enzymatic.
3. L-Glutamate 5-semialdehyde <=> L-Glutamate. L-Glutamate 5-semialdehyde + NADP+ + H2O <=> L-Glutamate + NADPH + H+ (R13148, EC 1.2.1.88). Catalysed by 1-pyrroline-5-carboxylate dehydrogenase: Hoch_0264; RHH-type transcriptional regulator, proline utilization regulon repressor / proline dehydrogenase / delta 1-pyrroline-5-carboxylate dehydrogenase: Hoch_4556.

De novo purine biosynthesis, PRPP + glutamine => IMP (module M00048, partly present):
1. 5-Phospho-alpha-D-ribose 1-diphosphate + L-Glutamine <=> 5-Phosphoribosylamine. 5-Phosphoribosylamine + Diphosphate + L-Glutamate <=> L-Glutamine + 5-Phospho-alpha-D-ribose 1-diphosphate + H2O (R01072, EC 2.4.2.14). Catalysed by amidophosphoribosyltransferase: Hoch_5556.
2. 5-Phosphoribosylamine <=> 5'-Phosphoribosylglycinamide. ATP + 5-Phosphoribosylamine + Glycine <=> ADP + Orthophosphate + 5'-Phosphoribosylglycinamide (R04144, EC 6.3.4.13). Catalysed by phosphoribosylamine---glycine ligase: Hoch_4918.
3. 5'-Phosphoribosylglycinamide <=> 5'-Phosphoribosyl-N-formylglycinamide. 10-Formyltetrahydrofolate + 5'-Phosphoribosylglycinamide <=> Tetrahydrofolate + 5'-Phosphoribosyl-N-formylglycinamide (R04325, EC 2.1.2.2). Catalysed by phosphoribosylglycinamide formyltransferase 1: Hoch_3760.
4. 5'-Phosphoribosyl-N-formylglycinamide <=> 2-(Formamido)-N1-(5'-phosphoribosyl)acetamidine. ATP + 5'-Phosphoribosyl-N-formylglycinamide + L-Glutamine + H2O <=> ADP + Orthophosphate + 2-(Formamido)-N1-(5'-phosphoribosyl)acetamidine + L-Glutamate (R04463, EC 6.3.5.3). Catalysed by phosphoribosylformylglycinamidine synthase subunit PurS: Hoch_3842; phosphoribosylformylglycinamidine synthase subunit PurQ / glutaminase: Hoch_3841; phosphoribosylformylglycinamidine synthase subunit PurL: Hoch_3840.
5. 2-(Formamido)-N1-(5'-phosphoribosyl)acetamidine <=> Aminoimidazole ribotide. ATP + 2-(Formamido)-N1-(5'-phosphoribosyl)acetamidine <=> ADP + Orthophosphate + Aminoimidazole ribotide (R04208, EC 6.3.3.1). Catalysed by phosphoribosylformylglycinamidine cyclo-ligase: Hoch_3759.
6. Aminoimidazole ribotide <=> 5-Carboxyamino-1-(5-phospho-D-ribosyl)imidazole. Reaction R07404. No gene is listed for this step.
7. 5-Carboxyamino-1-(5-phospho-D-ribosyl)imidazole <=> 1-(5-Phospho-D-ribosyl)-5-amino-4-imidazolecarboxylate (R07405, EC 5.4.99.18). Catalysed by 5-(carboxyamino)imidazole ribonucleotide mutase: Hoch_4919.
8. 1-(5-Phospho-D-ribosyl)-5-amino-4-imidazolecarboxylate <=> 1-(5'-Phosphoribosyl)-5-amino-4-(N-succinocarboxamide)-imidazole. ATP + 1-(5-Phospho-D-ribosyl)-5-amino-4-imidazolecarboxylate + L-Aspartate <=> ADP + Orthophosphate + 1-(5'-Phosphoribosyl)-5-amino-4-(N-succinocarboxamide)-imidazole (R04591, EC 6.3.2.6). Catalysed by phosphoribosylaminoimidazole-succinocarboxamide synthase: Hoch_3843.
9. 1-(5'-Phosphoribosyl)-5-amino-4-(N-succinocarboxamide)-imidazole <=> 1-(5'-Phosphoribosyl)-5-amino-4-imidazolecarboxamide. 1-(5'-Phosphoribosyl)-5-amino-4-(N-succinocarboxamide)-imidazole <=> Fumarate + 1-(5'-Phosphoribosyl)-5-amino-4-imidazolecarboxamide (R04559, EC 4.3.2.2). Catalysed by adenylosuccinate lyase: Hoch_3844.
10. 1-(5'-Phosphoribosyl)-5-amino-4-imidazolecarboxamide <=> 1-(5'-Phosphoribosyl)-5-formamido-4-imidazolecarboxamide. 10-Formyltetrahydrofolate + 1-(5'-Phosphoribosyl)-5-amino-4-imidazolecarboxamide <=> Tetrahydrofolate + 1-(5'-Phosphoribosyl)-5-formamido-4-imidazolecarboxamide (R04560, EC 2.1.2.3). Catalysed by phosphoribosylaminoimidazolecarboxamide formyltransferase / IMP cyclohydrolase: Hoch_4917.
11. 1-(5'-Phosphoribosyl)-5-formamido-4-imidazolecarboxamide <=> IMP. IMP + H2O <=> 1-(5'-Phosphoribosyl)-5-formamido-4-imidazolecarboxamide (R01127, EC 3.5.4.10). Catalysed by phosphoribosylaminoimidazolecarboxamide formyltransferase / IMP cyclohydrolase: Hoch_4917.

Pentose phosphate pathway (Pentose phosphate cycle) (module M00004, partly present):
1. beta-D-Glucose 6-phosphate <=> D-Glucono-1,5-lactone 6-phosphate. Reaction R02736 (Hoch_4431), as in step 1 of module M00008. Alternatively: beta-D-Glucose 6-phosphate + NAD+ <=> D-Glucono-1,5-lactone 6-phosphate + NADH + H+ (R10907, EC 1.1.1.363). Catalysed by glucose-6-phosphate 1-dehydrogenase: Hoch_4431.
2. D-Glucono-1,5-lactone 6-phosphate <=> 6-Phospho-D-gluconate. Reaction R02035 (Hoch_4432), as in step 2 of module M00008.
3. 6-Phospho-D-gluconate <=> D-Ribulose 5-phosphate. Reaction R01528 or R10221. No gene is listed for this step.
4. D-Ribulose 5-phosphate <=> D-Xylulose 5-phosphate. Reaction R01529 (Hoch_2590), as in step 4 of module M00007.
5. From the product of step 3: D-Ribulose 5-phosphate <=> D-Ribose 5-phosphate. Reaction R01056 (Hoch_5648), as in step 5 of module M00007.
6. D-Ribose 5-phosphate + D-Xylulose 5-phosphate <=> Sedoheptulose 7-phosphate + D-Glyceraldehyde 3-phosphate. Reaction R01641 (Hoch_0341, Hoch_0342, Hoch_3879), as in step 3 of module M00007.
7. Sedoheptulose 7-phosphate + D-Glyceraldehyde 3-phosphate <=> D-Erythrose 4-phosphate + D-Fructose 6-phosphate. Reaction R08575 (Hoch_0010), as in step 2 of module M00007.
8. D-Erythrose 4-phosphate + D-Xylulose 5-phosphate <=> D-Fructose 6-phosphate + D-Glyceraldehyde 3-phosphate. Reaction R01067 (Hoch_0341, Hoch_0342, Hoch_3879), as in step 1 of module M00007.
9. D-Fructose 6-phosphate <=> alpha-D-Glucose 6-phosphate. Reaction R13199 (Hoch_2369), as in step 2 of module M00001.
10. alpha-D-Glucose 6-phosphate <=> beta-D-Glucose 6-phosphate (R02739, EC 5.3.1.9). Catalysed by glucose-6-phosphate isomerase: Hoch_2369.

Histidine biosynthesis, PRPP => histidine (module M00026, partly present):
1. 5-Phospho-alpha-D-ribose 1-diphosphate <=> 1-(5-Phospho-D-ribosyl)-ATP. 1-(5-Phospho-D-ribosyl)-ATP + Diphosphate <=> ATP + 5-Phospho-alpha-D-ribose 1-diphosphate (R01071, EC 2.4.2.17). Catalysed by ATP phosphoribosyltransferase: Hoch_5474; ATP phosphoribosyltransferase regulatory subunit: Hoch_4470.
2. 1-(5-Phospho-D-ribosyl)-ATP <=> Phosphoribosyl-AMP. 1-(5-Phospho-D-ribosyl)-ATP + H2O <=> Phosphoribosyl-AMP + Diphosphate (R04035, EC 3.6.1.31). Catalysed by phosphoribosyl-AMP cyclohydrolase / phosphoribosyl-ATP pyrophosphohydrolase: Hoch_6610.
3. Phosphoribosyl-AMP <=> 5-(5-Phospho-D-ribosylaminoformimino)-1-(5-phosphoribosyl)-imidazole-4-carboxamide. Phosphoribosyl-AMP + H2O <=> 5-(5-Phospho-D-ribosylaminoformimino)-1-(5-phosphoribosyl)-imidazole-4-carboxamide (R04037, EC 3.5.4.19). Catalysed by phosphoribosyl-AMP cyclohydrolase / phosphoribosyl-ATP pyrophosphohydrolase: Hoch_6610.
4. 5-(5-Phospho-D-ribosylaminoformimino)-1-(5-phosphoribosyl)-imidazole-4-carboxamide <=> N-(5'-Phospho-D-1'-ribulosylformimino)-5-amino-1-(5''-phospho-D-ribosyl)-4-imidazolecarboxamide (R04640, EC 5.3.1.16). Catalysed by phosphoribosylformimino-5-aminoimidazole carboxamide ribotide isomerase: Hoch_0379.
5. N-(5'-Phospho-D-1'-ribulosylformimino)-5-amino-1-(5''-phospho-D-ribosyl)-4-imidazolecarboxamide <=> D-erythro-1-(Imidazol-4-yl)glycerol 3-phosphate. N-(5'-Phospho-D-1'-ribulosylformimino)-5-amino-1-(5''-phospho-D-ribosyl)-4-imidazolecarboxamide + L-Glutamine <=> D-erythro-1-(Imidazol-4-yl)glycerol 3-phosphate + 1-(5'-Phosphoribosyl)-5-amino-4-imidazolecarboxamide + L-Glutamate (R04558, EC 4.3.2.10). Catalysed by imidazole glycerol-phosphate synthase subunit HisF: Hoch_6609; imidazole glycerol-phosphate synthase subunit HisH: Hoch_0378.
6. D-erythro-1-(Imidazol-4-yl)glycerol 3-phosphate <=> 3-(Imidazol-4-yl)-2-oxopropyl phosphate. D-erythro-1-(Imidazol-4-yl)glycerol 3-phosphate <=> 3-(Imidazol-4-yl)-2-oxopropyl phosphate + H2O (R03457, EC 4.2.1.19). Catalysed by imidazoleglycerol-phosphate dehydratase: Hoch_0377.
7. 3-(Imidazol-4-yl)-2-oxopropyl phosphate <=> L-Histidinol phosphate. L-Histidinol phosphate + 2-Oxoglutarate <=> 3-(Imidazol-4-yl)-2-oxopropyl phosphate + L-Glutamate (R03243, EC 2.6.1.9). Catalysed by histidinol-phosphate aminotransferase: Hoch_0106, Hoch_3273.
8. L-Histidinol phosphate <=> L-Histidinol. Reaction R03013. No gene is listed for this step.
9. L-Histidinol <=> L-Histidinal. L-Histidinol + NAD+ <=> L-Histidinal + NADH + H+ (R03012, EC 1.1.1.23). Catalysed by histidinol dehydrogenase: Hoch_4273.
10. L-Histidinal <=> L-Histidine. L-Histidinal + H2O + NAD+ <=> L-Histidine + NADH + H+ (R01163, EC 1.1.1.23). Catalysed by histidinol dehydrogenase: Hoch_4273.

Photorespiration (module M00532, partly present):
1. D-Ribulose 1,5-bisphosphate <=> 2-Phosphoglycolate + 3-Phospho-D-glycerate. Reaction R03140. No gene is listed for this step.
2. 2-Phosphoglycolate <=> Glycolate. 2-Phosphoglycolate + H2O <=> Glycolate + Orthophosphate (R01334, EC 3.1.3.18). Catalysed by phosphoglycolate phosphatase: Hoch_2672.
3. Glycolate + Oxygen <=> Glyoxylate + Hydrogen peroxide (R00475, EC 1.1.3.15). Catalysed by glycolate dehydrogenase FAD-linked subunit: Hoch_2184.
4. Hydrogen peroxide => Oxygen. 2 Hydrogen peroxide <=> Oxygen + 2 H2O (R00009, EC 1.11.1.6). Catalysed by catalase: Hoch_4216.
5. From the product of step 3: Glyoxylate + L-Glutamate <=> 2-Oxoglutarate + Glycine. Glycine + 2-Oxoglutarate <=> Glyoxylate + L-Glutamate (R00372, EC 2.6.1.44). Catalysed by alanine-glyoxylate transaminase / serine-glyoxylate transaminase / serine-pyruvate transaminase: Hoch_1789.
- Alternative to step 5: Glyoxylate <=> Glycine. L-Alanine + Glyoxylate <=> Pyruvate + Glycine (R00369, EC 2.6.1.44). Catalysed by alanine-glyoxylate transaminase / serine-glyoxylate transaminase / serine-pyruvate transaminase: Hoch_1789.
6. Glycine <=> L-Serine. 5,10-Methylenetetrahydrofolate + Glycine + H2O <=> Tetrahydrofolate + L-Serine (R00945, EC 2.1.2.1). Catalysed by glycine hydroxymethyltransferase: Hoch_3769.
7. L-Serine + Glyoxylate <=> Hydroxypyruvate + Glycine (R00588, EC 2.6.1.45). Catalysed by alanine-glyoxylate transaminase / serine-glyoxylate transaminase / serine-pyruvate transaminase: Hoch_1789.
8. Hydroxypyruvate <=> D-Glycerate. D-Glycerate + NAD+ <=> Hydroxypyruvate + NADH + H+ (R01388, EC 1.1.1.81). Catalysed by glyoxylate/hydroxypyruvate reductase: Hoch_3783. Alternatively: D-Glycerate + NADP+ <=> Hydroxypyruvate + NADPH + H+ (R01392, EC 1.1.1.79, 1.1.1.81). Catalysed by glyoxylate/hydroxypyruvate reductase: Hoch_3783.
9. D-Glycerate <=> 3-Phospho-D-glycerate. Reaction R01514. No gene is listed for this step.
10. From the product of step 7: Glycine <=> Ammonia. Reaction R01221 (Hoch_3923, Hoch_0240, Hoch_3234, Hoch_3705, Hoch_4996, Hoch_3299, Hoch_3298), as in step 4 of module M00621.

Riboflavin biosynthesis, plants and bacteria, GTP => riboflavin/FMN/FAD (module M00125, partly present):
1. GTP <=> 2,5-Diamino-6-(5-phospho-D-ribosylamino)pyrimidin-4(3H)-one. GTP + 4 H2O <=> Formate + 2,5-Diamino-6-(5-phospho-D-ribosylamino)pyrimidin-4(3H)-one + 2 Orthophosphate (R00425, EC 3.5.4.25). Catalysed by GTP cyclohydrolase II: Hoch_0545; 3,4-dihydroxy 2-butanone 4-phosphate synthase / GTP cyclohydrolase II: Hoch_0545, Hoch_3479.
2. 2,5-Diamino-6-(5-phospho-D-ribosylamino)pyrimidin-4(3H)-one <=> 5-Amino-6-(5'-phosphoribosylamino)uracil. 2,5-Diamino-6-(5-phospho-D-ribosylamino)pyrimidin-4(3H)-one + H2O <=> 5-Amino-6-(5'-phosphoribosylamino)uracil + Ammonia (R03459, EC 3.5.4.26). Catalysed by diaminohydroxyphosphoribosylaminopyrimidine deaminase / 5-amino-6-(5-phosphoribosylamino)uracil reductase: Hoch_3274, Hoch_3599.
3. 5-Amino-6-(5'-phosphoribosylamino)uracil <=> 5-Amino-6-(5'-phospho-D-ribitylamino)uracil. 5-Amino-6-(5'-phospho-D-ribitylamino)uracil + NADP+ <=> 5-Amino-6-(5'-phosphoribosylamino)uracil + NADPH + H+ (R03458, EC 1.1.1.193). Catalysed by diaminohydroxyphosphoribosylaminopyrimidine deaminase / 5-amino-6-(5-phosphoribosylamino)uracil reductase: Hoch_3274, Hoch_3599.
4. 5-Amino-6-(5'-phospho-D-ribitylamino)uracil <=> 5-Amino-6-(1-D-ribitylamino)uracil. Reaction R07280. No gene is listed for this step.
5. New starting compound: D-Ribulose 5-phosphate <=> L-3,4-Dihydroxybutan-2-one 4-phosphate. D-Ribulose 5-phosphate <=> L-3,4-Dihydroxybutan-2-one 4-phosphate + Formate (R07281, EC 4.1.99.12). Catalysed by 3,4-dihydroxy 2-butanone 4-phosphate synthase / GTP cyclohydrolase II: Hoch_0545, Hoch_3479.
6. 5-Amino-6-(1-D-ribitylamino)uracil + L-3,4-Dihydroxybutan-2-one 4-phosphate <=> 6,7-Dimethyl-8-(D-ribityl)lumazine. 5-Amino-6-(1-D-ribitylamino)uracil + L-3,4-Dihydroxybutan-2-one 4-phosphate <=> 6,7-Dimethyl-8-(D-ribityl)lumazine + 2 H2O + Orthophosphate (R04457, EC 2.5.1.78). Catalysed by 6,7-dimethyl-8-ribityllumazine synthase: Hoch_3480.
7. 6,7-Dimethyl-8-(D-ribityl)lumazine <=> Riboflavin. 2 6,7-Dimethyl-8-(D-ribityl)lumazine <=> Riboflavin + 5-Amino-6-(1-D-ribitylamino)uracil (R00066, EC 2.5.1.9). Catalysed by riboflavin synthase: Hoch_3478.
8. Riboflavin <=> FMN. ATP + Riboflavin <=> ADP + FMN (R00549, EC 2.7.1.26). Catalysed by riboflavin kinase / FMN adenylyltransferase: Hoch_2437.
9. FMN <=> FAD. ATP + FMN <=> Diphosphate + FAD (R00161, EC 2.7.7.2). Catalysed by riboflavin kinase / FMN adenylyltransferase: Hoch_2437.

Deoxyribonucleotide biosynthesis, ADP/GDP/CDP/UDP => dATP/dGTP/dCTP/dUTP (module M00053, partly present):
1. ADP <=> dADP. dADP + Thioredoxin disulfide + H2O <=> Thioredoxin + ADP (R02017, EC 1.17.4.1). Catalysed by ribonucleoside-diphosphate reductase alpha chain: Hoch_5520.
2. dADP <=> dATP. ATP + dADP <=> ADP + dATP (R01137, EC 2.7.4.6). Catalysed by nucleoside-diphosphate kinase: Hoch_5149.
3. New starting compound: GDP <=> dGDP. dGDP + Thioredoxin disulfide + H2O <=> GDP + Thioredoxin (R02019, EC 1.17.4.1). Catalysed by ribonucleoside-diphosphate reductase alpha chain: Hoch_5520.
4. dGDP <=> dGTP. ATP + dGDP <=> ADP + dGTP (R01857, EC 2.7.4.6). Catalysed by nucleoside-diphosphate kinase: Hoch_5149.
5. New starting compound: CDP <=> dCDP. dCDP + Thioredoxin disulfide + H2O <=> Thioredoxin + CDP (R02024, EC 1.17.4.1). Catalysed by ribonucleoside-diphosphate reductase alpha chain: Hoch_5520.
6. dCDP <=> dCTP. ATP + dCDP <=> ADP + dCTP (R02326, EC 2.7.4.6). Catalysed by nucleoside-diphosphate kinase: Hoch_5149.
7. New starting compound: UDP <=> dUDP. dUDP + Thioredoxin disulfide + H2O <=> Thioredoxin + UDP (R02018, EC 1.17.4.1). Catalysed by ribonucleoside-diphosphate reductase alpha chain: Hoch_5520.
8. dUDP <=> dUTP. ATP + dUDP <=> ADP + dUTP (R02331, EC 2.7.4.6). Catalysed by nucleoside-diphosphate kinase: Hoch_5149.

Methylaspartate cycle (module M00740, partly present):
1. Oxaloacetate + Acetyl-CoA <=> Citrate. Reaction R00351 (Hoch_3584, Hoch_4737), as in step 1 of module M00009.
2. Citrate <=> cis-Aconitate. Reaction R01325 (Hoch_6684), as in step 2 of module M00009.
3. cis-Aconitate <=> Isocitrate. Reaction R01900 (Hoch_6684), as in step 2 of module M00009.
4. Isocitrate <=> Oxalosuccinate. Reaction R01899 (Hoch_1645), as in step 3 of module M00009.
5. Oxalosuccinate <=> 2-Oxoglutarate. Reaction R00268 (Hoch_1645), as in step 3 of module M00009.
6. 2-Oxoglutarate <=> L-Glutamate. L-Glutamate + NADP+ + H2O <=> 2-Oxoglutarate + Ammonia + NADPH + H+ (R00248, EC 1.4.1.13, 1.4.1.3, 1.4.1.4). Catalysed by glutamate dehydrogenase (NAD(P)+): Hoch_2255, Hoch_4067; glutamate dehydrogenase (NADP+): Hoch_0109; glutamate synthase (NADPH) small chain: Hoch_6713.
7. L-Glutamate <=> L-threo-3-Methylaspartate. L-threo-3-Methylaspartate <=> L-Glutamate (R00262, EC 5.4.99.1). Catalysed by methylaspartate mutase sigma subunit: Hoch_4358, Hoch_6168; methylaspartate mutase epsilon subunit: Hoch_4361, Hoch_6166.
8. L-threo-3-Methylaspartate <=> Mesaconate. Reaction R03696. No gene is listed for this step.
9. Mesaconate <=> 2-Methylfumaryl-CoA. Reaction R10904. No gene is listed for this step.
10. 2-Methylfumaryl-CoA <=> L-erythro-3-Methylmalyl-CoA. Reaction R05076. No gene is listed for this step.
11. L-erythro-3-Methylmalyl-CoA <=> Glyoxylate. Reaction R00934. No gene is listed for this step.
12. Glyoxylate + Acetyl-CoA <=> L-Malyl-CoA. Reaction R00473. No gene is listed for this step.
13. L-Malyl-CoA <=> (S)-Malate. Reaction R10612. No gene is listed for this step.
14. (S)-Malate <=> Oxaloacetate. Reaction R00342 (Hoch_4268), as in step 10 of module M00009.

Pimeloyl-ACP biosynthesis, BioC-BioH pathway, malonyl-ACP => pimeloyl-ACP (module M00572, partly present):
1. Malonyl-[acyl-carrier protein] <=> Malonyl-[acp] methyl ester. Reaction R09543. No gene is listed for this step.
2. Malonyl-[acp] methyl ester <=> 3-Ketoglutaryl-[acp] methyl ester. Malonyl-[acp] methyl ester + Malonyl-[acyl-carrier protein] <=> 3-Ketoglutaryl-[acp] methyl ester + CO2 + Acyl-carrier protein (R10115, EC 2.3.1.179). Catalysed by 3-oxoacyl-[acyl-carrier-protein] synthase II: Hoch_5649.
3. 3-Ketoglutaryl-[acp] methyl ester <=> 3-Hydroxyglutaryl-[acp] methyl ester. 3-Ketoglutaryl-[acp] methyl ester + NADPH + H+ <=> 3-Hydroxyglutaryl-[acp] methyl ester + NADP+ (R10116, EC 1.1.1.100). Catalysed by 3-oxoacyl-[acyl-carrier protein] reductase: Hoch_0481, Hoch_5030, Hoch_5197, Hoch_5651.
4. 3-Hydroxyglutaryl-[acp] methyl ester <=> Enoylglutaryl-[acp] methyl ester. 3-Hydroxyglutaryl-[acp] methyl ester <=> Enoylglutaryl-[acp] methyl ester + H2O (R10117, EC 4.2.1.59). Catalysed by 3-hydroxyacyl-[acyl-carrier-protein] dehydratase: Hoch_3970.
5. Enoylglutaryl-[acp] methyl ester <=> Glutaryl-[acp] methyl ester. Enoylglutaryl-[acp] methyl ester + NADPH + H+ <=> Glutaryl-[acp] methyl ester + NADP+ (R10118, EC 1.3.1.10). Catalysed by enoyl-[acyl-carrier protein] reductase I: Hoch_4907.
6. Glutaryl-[acp] methyl ester <=> 3-Ketopimeloyl-[acp] methyl ester. Glutaryl-[acp] methyl ester + Malonyl-[acyl-carrier protein] <=> 3-Ketopimeloyl-[acp] methyl ester + CO2 + Acyl-carrier protein (R10119, EC 2.3.1.179). Catalysed by 3-oxoacyl-[acyl-carrier-protein] synthase II: Hoch_5649.
7. 3-Ketopimeloyl-[acp] methyl ester <=> 3-Hydroxypimeloyl-[acp] methyl ester. 3-Ketopimeloyl-[acp] methyl ester + NADPH + H+ <=> 3-Hydroxypimeloyl-[acp] methyl ester + NADP+ (R10120, EC 1.1.1.100). Catalysed by 3-oxoacyl-[acyl-carrier protein] reductase: Hoch_0481, Hoch_5030, Hoch_5197, Hoch_5651.
8. 3-Hydroxypimeloyl-[acp] methyl ester <=> Enoylpimeloyl-[acp] methyl ester. 3-Hydroxypimeloyl-[acp] methyl ester <=> Enoylpimeloyl-[acp] methyl ester + H2O (R10121, EC 4.2.1.59). Catalysed by 3-hydroxyacyl-[acyl-carrier-protein] dehydratase: Hoch_3970.
